Dioxin degradation in Nitrosococcus watsoni (strain C-113)
Subsystem of Path2Models BMID000000141371, a genome-scale metabolic model of Nitrosococcus watsoni (strain C-113). It holds 2 reactions and 2 genes.
The model assigns no subsystems; reactions are grouped by the KEGG pathway of their KEGG reaction, so a group may be only a fragment of its pathway. Arrows are two-way because the pipeline did not curate directions.

- H(+) + NADH(2-) + acetyl-CoA(4-) <-> CoA + acetaldehyde + NAD(+) in the intracellular. acetaldehyde:NAD+ oxidoreductase (CoA-acetylating) (EC 1.2.1.10), encoded by MetaCyc_GHXU_1474_MONOMER or MetaCyc_GHXU_2770_MONOMER. KEGG R00228.
- H(+) + (3E)-2-oxohex-3-enedioate <-> CO(2) + 2-Hydroxy-2,4-pentadienoate in the intracellular. 4-Oxalocrotonate carboxy-lyase (EC 4.1.1.77), no gene assigned. KEGG R02602.

Genes: MetaCyc_GHXU_1474_MONOMER, MetaCyc_GHXU_2770_MONOMER